One subsystem of Accumulibacter_sp__SK-11_SEED_model (sandialabs/RetSynth), a genome-scale metabolic model of an organism or community that the file does not name: 9 reactions and 9 genes.
The model file names no subsystems; reactions are grouped by the subsystem or pathway that their identifiers have in BiGG, VMH, KEGG or MetaCyc, so a group may be only a fragment of its pathway.

reaction | equation | compartment | EC | gene rule | PMID
N-Succinyl-LL-2,6-diaminoheptanedioate amidohydrolase | N-Succinyl-L-2,6-diaminopimelate + H2O <-> LL-2,6-Diaminopimelate + Succinate | cytosol_0 | 3.5.1.18 | kb|g.215461.CDS.3375 | -
LL-2,6-Diaminoheptanedioate 2-epimerase | LL-2,6-Diaminopimelate <-> meso-2,6-Diaminopimelate | cytosol_0 | 5.1.1.7 | kb|g.215461.CDS.606 | -
UDP-N-acetylmuramoyl-L-alanyl-D-glutamate:meso-2,6- | ATP + UDP-N-acetylmuramoyl-L-alanyl-D-glutamate + meso-2,6-Diaminopimelate -> H+ + Phosphate + UDP-N-acetylmuramoyl-L-alanyl-D-gamma-glutamyl-meso-2-6-diaminopimelate + ADP | cytosol_0 | 6.3.2.13 | kb|g.215461.CDS.365 | -
UDP-N-acetylmuramoyl-L-alanyl-D-glutamyl-meso-2,6- | ATP + UDP-N-acetylmuramoyl-L-alanyl-D-gamma-glutamyl-meso-2-6-diaminopimelate + Ala-Ala -> H+ + Phosphate + ADP + UDP-N-acetylmuramoyl-L-alanyl-D-glutamyl-6-carboxy-L-lysyl-D-alanyl- D-alanine | cytosol_0 | 6.3.2.10 | kb|g.215461.CDS.726 | -
meso-2,6-Diaminoheptanedioate carboxy-lyase | H+ + meso-2,6-Diaminopimelate <-> CO2 + L-Lysine | cytosol_0 | 4.1.1.20 | kb|g.215461.CDS.648 or kb|g.215461.CDS.2239 | -
N-Succinyl-L-2,6-diaminoheptanedioate:2-ocoglytarate | N-Succinyl-L-2,6-diaminopimelate + 2-Oxoglutarate <-> L-Glutamate + N-Succinyl-L-2-amino-6-oxopimelate | cytosol_0 | 2.6.1.17 | kb|g.215461.CDS.3234 | -
rxn03012 | L-2-Amino-6-oxopimelate -> H+ + H2O + tetrahydrodipicolinate | cytosol_0 | 3.5.99.- | unknown gene | -
Acetyl-CoA:L-2,3,4,5-tetrahydrodipicolinate N2-acetyltransferase | H2O + tetrahydrodipicolinate + Acetyl-CoA <-> L-2-Acetamido-6-oxopimelate + CoA | cytosol_0 | 2.3.1.89 | kb|g.215461.CDS.536 | -
2,3,4,5-Tetrahydrodipicolinate:NADP+ oxidoreductase | NADP + tetrahydrodipicolinate <-> Dihydrodipicolinate + H+ + NADPH | cytosol_0 | 1.3.1.26 | kb|g.215461.CDS.578 | -

Subsystem: Lysine biosynthesis